KBase model GCF_001421015.2: Exchange and demand reactions
Organism: Paenibacillus bovis
123 reactions.

Boundary reactions, extracellular space, leaves the system: Gly-Gln; ARSENOBETAINE; L-Serine; Amylotriose; BET; Gly-Cys; D-Alanine; D-Mannitol; L-methionine R-oxide; Sulfoacetate; hexanesulfonate; Gly-Met; Taurine; Spermidine; Maltohexaose; L-Cysteate; chromate; gly-asp-L; Vitamin B12; N-Acetyl-D-glucosamine; Butyro-betaine; Fumarate; Gly-Phe; Ornithine; Thyminose; Glycerol-3-phosphate; Isethionate; Thiamin; D-Methionine; Sorbitol; Hg2+; Sucrose; Maltose; Nitrite; MOPS; Ala-His; Uracil; Ursin; Cys-Gly; H2S2O3; L-Malate; L-Glutamine; L-Valine; Ala-Gln; Cd2+; LACT; L-alanylglycine; Cbl; Ala-Leu; L-Methionine S-oxide; GLUM; L-Histidine; L-Arabinose; Pb; L-Methionine; Arsenate; CO2; Succinate; Vitamin B12r; L-Arginine; Gly-Tyr; Galactose; ala-L-asp-L; Gly-Leu; methanesulfonate; ala-L-glu-L; L-Lysine; Nitrate; Ferrichrome; gly-glu-L; Heme; met-L-ala-L; Xylose; L-Leucine; 4-Hydroxy-benzylalcohol; D-Ribose; Arsenite; gly-pro-L; Glycerol; PPi; Putrescine; TRHL; L-Inositol; L-Proline; 2-keto-3-deoxygluconate; ethanesulfonate; Glycine; Melibiose; Salicin; L-Isoleucine; Dulcose; D-Mannose; XAN; 2-Oxoglutarate; HYXN; D-Serine; butanesulfonate; Formate; ala-L-Thr-L; crotonobetaine; gly-asn-L; D-Fructose.
Boundary reactions, extracellular space, both ways: Fe2+; Ca2+; O2; H+; Sulfate; Mn2+; Cl-; fe3; Molybdate; K+; Co2+; Phosphate; Cu2+; Zn2+; Mg; D-Glucose; NH3; Na+; H2O.
Boundary reactions, cytosol, leaves the system: Biomass; glycogen(n-1).